Organism: Homo sapiens
Category: Metabolic

Summary:
A triglyceride (TG, triacylglycerol, TAG, or triacylglyceride) is an ester derived from glycerol and three fatty acids. Triglycerides are the main constituents of body fat in humans and other animals, as well as vegetable fat. They are also present in the blood to enable the bidirectional transference of adipose fat and blood glucose from the liver, and are a major component of human skin oils. (Wikipedia) De novo biosynthesis of triglycerides is also known as the phosphatidic acid pathway, and it is mainly associated with the liver and adipose tissue. All membrane-localized enzymes are coloured dark green in the image. First, dihydroxyacetone phosphate (or glycerone phosphate) from glycolysis is used by the cytosolic enzyme glycerol-3-phosphate dehydrogenase [NAD(+)] to synthesize sn-glycerol 3-phosphate. Second, the mitochondrial outer membrane enzyme glycerol-3-phosphate acyltransferase esterifies an acyl-group to the sn-1 position of sn-glycerol 3-phosphate to form 1-acyl-sn-glycerol 3-phosphate (lysophosphatidic acid or LPA). The next three steps are localized to the endoplasmic reticulum membrane. The enzyme 1-acyl-sn-glycerol-3-phosphate acyltransferase converts LPA into phosphatidic acid (1,2-diacyl-sn-glycerol 3-phosphate) by esterifying an acyl-group to the sn-2 position of the glycerol backbone. Next, magnesium-dependent phosphatidate phosphatase catalyzes the conversion of phosphatidic acid into diacylglycerol. Last, the enzyme diacylglycerol O-acyltransferase synthesizes triacylglycerol from diacylglycerol and a fatty acyl-CoA.

Proteins:
Glycerol-3-phosphate acyltransferase 1, mitochondrial (GPAM, Q9HCL2); Glycerol-3-phosphate dehydrogenase [NAD(+)], cytoplasmic (GPD1, P21695); 1-acyl-sn-glycerol-3-phosphate acyltransferase alpha (AGPAT1, Q99943); Diacylglycerol O-acyltransferase 1 (DGAT1, O75907); Phosphatidate phosphatase LPIN1 (LPIN1, Q14693)

Metabolites:
Coenzyme A; DG(14:0/22:6(4Z,7Z,10Z,13Z,16Z,19Z)/0:0); Dihydroxyacetone phosphate; Docosahexaenoyl-CoA; Glycerol 3-phosphate; Hydrogen Ion; LPA(14:0/0:0); Myristoleoyl-CoA; NAD; NADH; PA(14:0/22:6(4Z,7Z,10Z,13Z,16Z,19Z)); Phosphate; TG(14:0/22:6(4Z,7Z,10Z,13Z,16Z,19Z)/14:1(9Z)); Tetradecanoyl-CoA; Water

Steps:
1. NADH + Dihydroxyacetone phosphate + Hydrogen Ion => NAD + Glycerol 3-phosphate; enzyme: Glycerol-3-phosphate dehydrogenase [NAD(+)], cytoplasmic (GPD1)
2. Tetradecanoyl-CoA + Glycerol 3-phosphate => Coenzyme A + LPA(14:0/0:0); enzyme: Glycerol-3-phosphate acyltransferase 1, mitochondrial (GPAM)
3. Docosahexaenoyl-CoA + LPA(14:0/0:0) => Coenzyme A + PA(14:0/22:6(4Z,7Z,10Z,13Z,16Z,19Z)); enzyme: 1-acyl-sn-glycerol-3-phosphate acyltransferase alpha (AGPAT1)
4. Water + PA(14:0/22:6(4Z,7Z,10Z,13Z,16Z,19Z)) => DG(14:0/22:6(4Z,7Z,10Z,13Z,16Z,19Z)/0:0) + Phosphate; enzyme: Phosphatidate phosphatase LPIN1 (LPIN1)
5. Myristoleoyl-CoA + DG(14:0/22:6(4Z,7Z,10Z,13Z,16Z,19Z)/0:0) => Coenzyme A + TG(14:0/22:6(4Z,7Z,10Z,13Z,16Z,19Z)/14:1(9Z)); enzyme: Diacylglycerol O-acyltransferase 1 (DGAT1)

Linked pathways:
Glycolysis via Dihydroxyacetone phosphate

References:
PMID 18238778, PMID 21873652, PMID 16214399, PMID 8944226, PMID 24549054, PMID 7772607, PMID 14702039, PMID 17974005

Pathway: De Novo Triacylglycerol Biosynthesis TG(14:0/22:6(4Z,7Z,10Z,13Z,16Z,19Z)/14:1(9Z)) (SMP0016903, PW017778)